C_beijerinckii_13821 (DriesClose/Validation-PaRMMoSaHN): type I lipoteichoic acid biosynthesis (S. aureus)
Organism: an organism or community that the file does not name
15 reactions and 3 genes.

reaction | equation | compartment | EC | gene rule | PMID
UTP:alpha-D-glucose-1-phosphate uridylyltransferase | UTP + Glucose-1-phosphate <=> PPi + UDP-glucose | cytosol | 2.7.7.64, 2.7.7.9 | EGBHEG_08060 or EGBHEG_22175 | -
ATP:1,2-diacylglycerol 3-phosphotransferase | ATP + 1,2-Diacyl-sn-glycerol <=> ADP + 1,2-diacyl-sn-glycerol 3-phosphate | cytosol | 2.7.1.107 | EGBHEG_25805 | -
diacylglycerol kinase (n-C12:0) | ATP + 1,2-Diacyl-sn-glycerol didodecanoyl => ADP + 1,2-didodecanoyl-sn-glycerol 3-phosphate | cytosol | 2.7.1.107 | EGBHEG_25805 | -
diacylglycerol kinase (n-C14:0) | ATP + 1,2-Diacyl-sn-glycerol ditetradecanoyl => ADP + 1,2-ditetradecanoyl-sn-glycerol 3-phosphate | cytosol | 2.7.1.107 | EGBHEG_25805 | -
diacylglycerol kinase (n-C14:1) | ATP + 1,2-Diacyl-sn-glycerol ditetradec-7-enoyl => ADP + 1,2-ditetradec-7-enoyl-sn-glycerol 3-phosphate | cytosol | 2.7.1.107 | EGBHEG_25805 | -
diacylglycerol kinase (n-C16:0) | ATP + 1,2-Diacyl-sn-glycerol dihexadecanoyl => ADP + 1,2-dihexadecanoyl-sn-glycerol 3-phosphate | cytosol | 2.7.1.107 | EGBHEG_25805 | -
diacylglycerol kinase (n-C16:1) | ATP + 1,2-Diacyl-sn-glycerol dihexadec-9-enoyl => ADP + 1,2-dihexadec-9-enoyl-sn-glycerol 3-phosphate | cytosol | 2.7.1.107 | EGBHEG_25805 | -
diacylglycerol kinase (n-C18:0) | ATP + 1,2-Diacyl-sn-glycerol dioctadecanoyl => ADP + 1,2-dioctadecanoyl-sn-glycerol 3-phosphate | cytosol | 2.7.1.107 | EGBHEG_25805 | -
diacylglycerol kinase (n-C18:1) | ATP + 1,2-Diacyl-sn-glycerol dioctadec-11-enoyl => ADP + 1,2-dioctadec-11-enoyl-sn-glycerol 3-phosphate | cytosol | 2.7.1.107 | EGBHEG_25805 | -
isoheptadecanoyl-Diacylglycerol kinase | ATP + 1,2-Diisoheptadecanoyl-sn-glycerol => ADP + 1,2-diisoheptadecanoyl-sn-glycerol 3-phosphate | cytosol | 2.7.1.107 | EGBHEG_25805 | -
anteisoheptadecanoyl-Diacylglycerol kinase | ATP + 1,2-Dianteisoheptadecanoyl-sn-glycerol => ADP + 1,2-dianteisoheptadecanoyl-sn-glycerol 3-phosphate | cytosol | 2.7.1.107 | EGBHEG_25805 | -
isotetradecanoyl-Diacylglycerol kinase | ATP + 1,2-Diisotetradecanoyl-sn-glycerol => ADP + 1,2-diisotetradecanoyl-sn-glycerol 3-phosphate | cytosol | 2.7.1.107 | EGBHEG_25805 | -
isopentadecanoyl-Diacylglycerol kinase | ATP + 1,2-Diisopentadecanoyl-sn-glycerol => ADP + 1,2-diisopentadecanoyl-sn-glycerol 3-phosphate | cytosol | 2.7.1.107 | EGBHEG_25805 | -
anteisopentadecanoyl-Diacylglycerol kinase | ATP + 1,2-Dianteisopentadecanoyl-sn-glycerol => ADP + 1,2-dianteisopentadecanoyl-sn-glycerol 3-phosphate | cytosol | 2.7.1.107 | EGBHEG_25805 | -
isohexadecanoyl-Diacylglycerol kinase | ATP + 1,2-Diisohexadecanoyl-sn-glycerol => ADP + 1,2-diisohexadecanoyl-sn-glycerol 3-phosphate | cytosol | 2.7.1.107 | EGBHEG_25805 | -

Genes: EGBHEG_08060, EGBHEG_22175, EGBHEG_25805